Glycerophospholipid metabolism in Ligilactobacillus salivarius
Subsystem of Lactobacillus salivarius strain JCM 1045 (Tjmoutinho/Lactobacillus), a genome-scale metabolic model of Ligilactobacillus salivarius. It holds 10 reactions and 9 genes.
The model file names no subsystems; reactions are grouped by the subsystem or pathway that their identifiers have in BiGG, VMH, KEGG or MetaCyc, so a group may be only a fragment of its pathway.

1. sn-Glycero-3-phosphocholine glycerophosphohydrolase (rxn00758_c), EC 3.1.4.2, 3.1.4.46
   H2O + Glycerophosphocholine -> H+ + Glycerol-3-phosphate + Choline  (cytosol)
   Genes: 1624__SBML_DOT4SBML_DOT__peg_._1283 or 1624__SBML_DOT4SBML_DOT__peg_._1399

2. sn-Glycerol-3-phosphate:NADP+ 2-oxidoreductase (rxn00612_c), EC 1.1.1.94
   NADP + Glycerol-3-phosphate <-> NADPH + H+ + Glycerone-phosphate  (cytosol)
   Genes: 1624__SBML_DOT4SBML_DOT__peg_._1915 or 1624__SBML_DOT4SBML_DOT__peg_._1915

3. sn-Glycerol-3-phosphate:NAD+ 2-oxidoreductase (rxn00611_c), EC 1.1.1.8, 1.1.1.94
   NAD + Glycerol-3-phosphate <-> NADH + H+ + Glycerone-phosphate  (cytosol)
   Genes: 1624__SBML_DOT4SBML_DOT__peg_._1915 or 1624__SBML_DOT4SBML_DOT__peg_._1915

4. Acyl-CoA:glycerone-phosphate O-acyltransferase (rxn05919_c), EC 2.3.1.42
   Glycerone-phosphate + Acyl-CoA <-> CoA + Acylglycerone phosphate  (cytosol)
   Genes: 1624__SBML_DOT4SBML_DOT__peg_._1406 or 1624__SBML_DOT4SBML_DOT__peg_._1414

5. sn-Glycerol-3-phosphate:(acceptor) 2-oxidoreductase (rxn00616_c), EC 1.1.5.3, 1.1.99.5
   FAD + H+ + Glycerol-3-phosphate <-> Glycerone-phosphate + FADH2  (cytosol)
   Genes: 1624__SBML_DOT4SBML_DOT__peg_._1704

6. sn-Glycero-3-phosphoethanolamine glycerophosphohydrolase (rxn01073_c), EC 3.1.4.2, 3.1.4.46
   H2O + Glycerophosphoethanolamine <-> H+ + Glycerol-3-phosphate + Aminoethanol  (cytosol)
   Genes: 1624__SBML_DOT4SBML_DOT__peg_._1283 or 1624__SBML_DOT4SBML_DOT__peg_._1399

7. CTP:sn-glycerol-3-phosphate cytidylyltransferase (rxn00621_c), EC 2.7.7.39
   CTP + Glycerol-3-phosphate -> PPi + CDPglycerol  (cytosol)

8. ethanolamine ammonia-lyase (acetaldehyde-forming) (rxn00539_c), EC 4.3.1.7
   Aminoethanol <-> NH3 + Acetaldehyde  (cytosol)
   Genes: 1624__SBML_DOT4SBML_DOT__peg_._139

9. ATP:choline phosphotransferase (rxn00751_c), EC 2.7.1.32
   ATP + Choline <-> ADP + H+ + Phosphocholine  (cytosol)
   Genes: 1624__SBML_DOT4SBML_DOT__peg_._369

10. CTP:ethanolamine-phosphate cytidylyltransferase (rxn01479_c), EC 2.7.7.14
   CTP + Phosphoethanolamine <-> PPi + CDPethanolamine  (cytosol)
   Genes: 1624__SBML_DOT4SBML_DOT__peg_._123